AGORA2 Helicobacter pylori GAM42Ai: Biotin metabolism
Organism: Helicobacter pylori GAM42Ai
8 reactions and 7 genes.
Reactions are grouped by the subsystem they have in other AGORA2 strains.

- L-alanine + proton + Pimeloyl-CoA ⇌ 8-Amino-7-oxononanoate + Carbon dioxide + Coenzyme A in the cytoplasm. 8-amino-7-oxononanoate synthase (EC 2.3.1.47), no gene assigned. MetaNetX MNXR733.
- 8-Amino-7-oxononanoate + S-Adenosyl-L-methionine ⇌ S-Adenosyl-4-methylthio-2-oxobutanoate + 7,8-Diaminononanoate in the cytoplasm. adenosylmethionine-8-amino-7-oxononanoate transaminase (EC 2.6.1.62), encoded by 1159052.3.322.peg. MetaNetX MNXR700.
- ATP + Carbon dioxide + 7,8-Diaminononanoate → ADP + Dethiobiotin + 3 proton + hydrogenphosphate in the cytoplasm. dethiobiotin synthase (EC 6.3.3.3), encoded by 1159052.3.807.peg. MetaNetX MNXR1455.
- S-Adenosyl-L-methionine + Dethiobiotin + Sulfur → Biotin + 5-Deoxyadenosine + proton + L-methionine in the cytoplasm. Biotin synthase (EC 2.8.1.6), encoded by 1159052.3.695.peg. MetaNetX MNXR81823.
- d-biotin d-sulfoxide + proton + Nicotinamide adenine dinucleotide - reduced → Biotin + Water + Nicotinamide adenine dinucleotide in the cytoplasm. Biotin sulfoxide reductase (EC 1.-.-.-), encoded by HMPREF1424_RS09085. MetaNetX MNXR26767.
- d-biotin d-sulfoxide + proton + Nicotinamide adenine dinucleotide phosphate - reduced → Biotin + Water + Nicotinamide adenine dinucleotide phosphate in the cytoplasm. Biotin sulfoxide reductase (EC 1.-.-.-), encoded by HMPREF1424_RS09085. MetaNetX MNXR26768.
- Holocarboxylase (biotin covalent bound to Lys residue of apoC) + ATP + Bicarbonate → ADP + Carboxybiotin-carboxyl-carrier protein + proton + hydrogenphosphate in the cytoplasm. biotin-carboxyl-carrier-protein:carbon-dioxide ligase (ADP-forming), encoded by HMPREF1424_RS02550 and unknown genes and HMPREF1424_RS02545.
- S-Adenosyl-L-methionine + Malonyl-CoA → S-Adenosyl-L-homocysteine + Malonyl-CoA methyl ester in the cytoplasm. Malonyl-CoA methyltransferase BioC (EC 2.1.1.197), encoded by 1159052.3.393_2.peg.

Genes: 1159052.3.322.peg, HMPREF1424_RS09085, HMPREF1424_RS02550, HMPREF1424_RS02545, 1159052.3.695.peg, 1159052.3.807.peg, 1159052.3.393_2.peg